2702.171 (emmamglass/bacterialvaginosis_interactions): Alanine, aspartate and glutamate metabolism
Organism: Gardnerella vaginalis
11 reactions and 15 genes.
The model file names no subsystems; reactions are grouped by the subsystem or pathway that their identifiers have in BiGG, VMH, KEGG or MetaCyc, so a group may be only a fragment of its pathway.
Identifiers like gva:HMPREF0424_0465 are KEGG genes, often of other species, which seem to stand in for this genome's matching genes.

reaction | equation | compartment | EC | gene rule | PMID
Aspartate Racemase | L-Aspartate <=> D-Aspartate | cytosol | 5.1.1.13 | gva:HMPREF0424_0465 | -
ARGSS | Citrulline + ATP + L-Aspartate => L-Argininosuccinate + PPi + AMP + 2 H+ | cytosol | 6.3.4.5 | gva:HMPREF0424_0674 | -
2-(Nomega-L-arginino)succinate arginine-lyase (fumarate-forming) | L-Argininosuccinate <=> L-Arginine + Fumarate | cytosol | 4.3.2.1 | gva:HMPREF0424_0675 | -
GOGAT | NADP + 2 L-Glutamate <=> NADPH + 2-Oxoglutarate + L-Glutamine + H+ | cytosol | 1.4.1.13 | dms:E8L03_11935 or mcg:GL4_3123 | -
Glutamate Dehydrogenase 2 | H2O + NADP + L-Glutamate <=> NADPH + NH3 + 2-Oxoglutarate + H+ | cytosol | 1.4.1.3, 1.4.1.4 | dms:E8L03_11935 or mcg:GL4_3123 | -
ALT | 2-Oxoglutarate + L-Alanine <=> Pyruvate + L-Glutamate | cytosol | 2.6.1.2 | gva:HMPREF0424_0819 or gva:HMPREF0424_1311 | -
Glutamate-Ammonia Ligase | ATP + NH3 + L-Glutamate => ADP + Phosphate + L-Glutamine + H+ | cytosol | 6.3.1.2 | gva:HMPREF0424_1140 or gva:HMPREF0424_1112 | -
Glucosamine--Fructose-6-Phosphate Aminotransferase (Isomerizing) | L-Glutamine + D-fructose-6-phosphate <=> L-Glutamate + D-Glucosamine phosphate | cytosol | 2.6.1.16 | gva:HMPREF0424_1065 | -
2-oxoglutarate-glutamate aminotransferase | 2-Oxoglutarate + L-Aspartate <=> L-Glutamate + Oxaloacetate | cytosol | 2.6.1.1 | gva:HMPREF0424_1220 | -
AS | H2O + ATP + L-Aspartate + L-Glutamine => L-Asparagine + PPi + AMP + L-Glutamate + 2 H+ | cytosol | 6.3.5.4 | gva:HMPREF0424_0474 | -
GLUN | H2O + L-Glutamine => NH3 + L-Glutamate | cytosol | 3.5.1.2, 3.5.1.38, 6.3.5.4 | gva:HMPREF0424_0918 or gva:HMPREF0424_0917 or haxi:HAALTHF_04080n | -